# Mannose type O-glycan biosynthesis - Gordonia sp. JH63
KEGG pathway goj00515
Organism: Gordonia sp. JH63 (Prokaryotes > Bacteria > Actinomycetota > Gordonia)
Genes are placed on KEGG's reference pathway by orthology. The organism may not use every step.
Class: Metabolism > Glycan biosynthesis and metabolism

Biosynthesis of mammalian O-mannosyl glycans is initiated by the transfer of mannose from mannose-P-Dol to serine or threonine residue, followed by extensions with N-acetylglucosamine (GlcNAc) and galactose (Gal) to generate core M1, M2 and M3 glycans. Core M1 and M2 glycans can then be further attached by fucose residues, sialic acid terminals and sulfatded glucuroinc acid terminals. Core M3 glycan is involved in the synthesis of alpha-dystroglycan, a heavily glycosylated protein found in muscle and brain tissues. Core M3 glycan contains a tandem repeat of ribitol 5-phosphate (Rbo5P) and -alpha3-GlcA-beta3-Xyl- repeating structures. Defects of genes encoding core glycans and modified core M3 glycans are associated with various congenital diseases, such as muscular dystrophies caused by reduced O-mannosylation of alpha-dystroglycan in skeletal muscles.

## Reactions
Dolichyl phosphate D-mannose + [Protein]-L-serine => (Man)1 (Ser/Thr)1. Dolichyl phosphate D-mannose + [Protein]-L-serine <=> Dolichyl phosphate + G13027 (R07620, EC 2.4.1.109). Catalysed by dolichyl-phosphate-mannose-protein mannosyltransferase: GR168_06890.
